A KEGG organism pathway
Organism: Ursus maritimus (polar bear) (Eukaryotes > Animals > Mammals > Carnivora)
Derived from the reference map by orthology, which does not show that the pathway is active here.

Reaction sequence 1
1) beta-D-Glucose 6-phosphate => D-Glucono-1,5-lactone 6-phosphate. beta-D-Glucose 6-phosphate + NADP+ <=> D-Glucono-1,5-lactone 6-phosphate + NADPH + H+ (R02736, EC 1.1.1.363, 1.1.1.49). Catalysed by glucose-6-phosphate 1-dehydrogenase: G6PD (103679681); hexose-6-phosphate dehydrogenase: H6PD (103666677). Alternatively: beta-D-Glucose 6-phosphate + NAD+ <=> D-Glucono-1,5-lactone 6-phosphate + NADH + H+ (R10907, EC 1.1.1.363). Catalysed by glucose-6-phosphate 1-dehydrogenase: G6PD.
2) D-Glucono-1,5-lactone 6-phosphate => 6-Phospho-D-gluconate. D-Glucono-1,5-lactone 6-phosphate + H2O <=> 6-Phospho-D-gluconate (R02035, EC 3.1.1.31). Catalysed by 6-phosphogluconolactonase: PGLS (103675176); hexose-6-phosphate dehydrogenase: H6PD.
3) 6-Phospho-D-gluconate => D-Ribulose 5-phosphate. 6-Phospho-D-gluconate + NADP+ <=> D-Ribulose 5-phosphate + CO2 + NADPH + H+ (R01528, EC 1.1.1.44). Catalysed by 6-phosphogluconate dehydrogenase: PGD (121106407). Alternatively: 6-Phospho-D-gluconate + NAD+ <=> D-Ribulose 5-phosphate + CO2 + NADH + H+ (R10221, EC 1.1.1.343). Catalysed by 6-phosphogluconate dehydrogenase: PGD.
4) D-Ribulose 5-phosphate <=> D-Xylulose 5-phosphate (R01529, EC 5.1.3.1). Catalysed by ribulose-phosphate 3-epimerase: RPE (103659816).
5) From the product of step 3: D-Ribulose 5-phosphate <=> D-Ribose 5-phosphate. D-Ribose 5-phosphate <=> D-Ribulose 5-phosphate (R01056, EC 5.3.1.6). Catalysed by ribose 5-phosphate isomerase A: RPIA (103671856).
6) D-Ribose 5-phosphate + D-Xylulose 5-phosphate <=> Sedoheptulose 7-phosphate + D-Glyceraldehyde 3-phosphate. Sedoheptulose 7-phosphate + D-Glyceraldehyde 3-phosphate <=> D-Ribose 5-phosphate + D-Xylulose 5-phosphate (R01641, EC 2.2.1.1). Catalysed by transketolase: TKTL2 (103658115), TKT (103674743), TKTL1 (103679664).
7) Sedoheptulose 7-phosphate + D-Glyceraldehyde 3-phosphate <=> D-Erythrose 4-phosphate + D-Fructose 6-phosphate (R08575, EC 2.2.1.2). Catalysed by transaldolase: TALDO1 (103671039).
8) D-Erythrose 4-phosphate + D-Xylulose 5-phosphate <=> D-Fructose 6-phosphate + D-Glyceraldehyde 3-phosphate. D-Fructose 6-phosphate + D-Glyceraldehyde 3-phosphate <=> D-Erythrose 4-phosphate + D-Xylulose 5-phosphate (R01067, EC 2.2.1.1). Catalysed by transketolase: TKTL2, TKT, TKTL1.
9) D-Fructose 6-phosphate <=> alpha-D-Glucose 6-phosphate. alpha-D-Glucose 6-phosphate <=> D-Fructose 6-phosphate (R13199, EC 5.3.1.9). Catalysed by glucose-6-phosphate isomerase: GPI (103679636).
10) alpha-D-Glucose 6-phosphate <=> beta-D-Glucose 6-phosphate (R02739, EC 5.3.1.9). Catalysed by glucose-6-phosphate isomerase: GPI.

Reaction sequence 2
1) alpha-D-Glucose => alpha-D-Glucose 6-phosphate. ATP + alpha-D-Glucose <=> ADP + alpha-D-Glucose 6-phosphate (R01786, EC 2.7.1.1, 2.7.1.2). Catalysed by hexokinase: HK3 (103664456), HKDC1 (103667783), HK1 (103668004), HK2 (103671429); glucokinase: GCK (103674684). Alternatively: alpha-D-Glucose + ADP <=> alpha-D-Glucose 6-phosphate + AMP (R09085, EC 2.7.1.147). Catalysed by ADP-dependent glucokinase: ADPGK (103679135).
2) alpha-D-Glucose 6-phosphate <=> D-Fructose 6-phosphate. Reaction R13199 (GPI), as in step 9 of reaction sequence 1.
3) D-Fructose 6-phosphate => D-Fructose 1,6-bisphosphate. ATP + D-Fructose 6-phosphate <=> ADP + D-Fructose 1,6-bisphosphate (R00756, EC 2.7.1.11). Catalysed by 6-phosphofructokinase 1: PFKP (103673987), PFKM (103675430), PFKL (103680750).
4) D-Fructose 1,6-bisphosphate <=> Glycerone phosphate + D-Glyceraldehyde 3-phosphate (R01068, EC 4.1.2.13). Catalysed by fructose-bisphosphate aldolase, class I: ALDOA (103657831), ALDOC (103667228), ALDOB (103678527).
5) Glycerone phosphate <=> D-Glyceraldehyde 3-phosphate. D-Glyceraldehyde 3-phosphate <=> Glycerone phosphate (R01015, EC 5.3.1.1). Catalysed by triosephosphate isomerase (TIM): TPI1 (103656184).
6) D-Glyceraldehyde 3-phosphate <=> 3-Phospho-D-glyceroyl phosphate. D-Glyceraldehyde 3-phosphate + Orthophosphate + NAD+ <=> 3-Phospho-D-glyceroyl phosphate + NADH + H+ (R01061, EC 1.2.1.12). Catalysed by glyceraldehyde 3-phosphate dehydrogenase (phosphorylating): GAPDH (103656199), 103656900, 103679768, 121101896.
7) 3-Phospho-D-glyceroyl phosphate <=> 3-Phospho-D-glycerate. ATP + 3-Phospho-D-glycerate <=> ADP + 3-Phospho-D-glyceroyl phosphate (R01512, EC 2.7.2.3). Catalysed by phosphoglycerate kinase: PGK2 (103664016), PGK1 (103675821).
8) 3-Phospho-D-glycerate <=> 2-Phospho-D-glycerate. 2-Phospho-D-glycerate <=> 3-Phospho-D-glycerate (R01518, EC 5.4.2.11). Catalysed by 2,3-bisphosphoglycerate-dependent phosphoglycerate mutase: PGAM1 (103658838), PGAM2 (103674575).
9) 2-Phospho-D-glycerate <=> Phosphoenolpyruvate. 2-Phospho-D-glycerate <=> Phosphoenolpyruvate + H2O (R00658, EC 4.2.1.11). Catalysed by enolase 1/2/3: ENO2 (103656181), ENO3 (103660337), ENO1 (103666878); enolase 4: ENO4 (103657541).
10) Phosphoenolpyruvate => Pyruvate. ATP + Pyruvate <=> ADP + Phosphoenolpyruvate (R00200, EC 2.7.1.40). Catalysed by pyruvate kinase: PKM (103679016); pyruvate kinase isozymes R/L: PKLR (103668697).

Reaction sequence 3
1) Oxaloacetate + Acetyl-CoA <=> Citrate. Citrate + CoA <=> Acetyl-CoA + H2O + Oxaloacetate (R00351, EC 2.3.3.1). Catalysed by citrate synthase: CS (103656932).
2) Citrate => Isocitrate. Citrate <=> cis-Aconitate + H2O (R01325, EC 4.2.1.3). Catalysed by aconitate hydratase: ACO1 (103667019), ACO2 (103674083). Then: Isocitrate <=> cis-Aconitate + H2O (R01900, EC 4.2.1.3). Catalysed by aconitate hydratase: ACO1, ACO2. Alternatively: Citrate <=> Isocitrate (R01324, EC 4.2.1.3). Catalysed by aconitate hydratase: ACO1, ACO2.
3) Isocitrate => 2-Oxoglutarate. Isocitrate + NADP+ <=> Oxalosuccinate + NADPH + H+ (R01899, EC 1.1.1.42). Catalysed by isocitrate dehydrogenase: IDH1 (103659809), IDH2 (103660190). Then: Oxalosuccinate <=> 2-Oxoglutarate + CO2 (R00268, EC 1.1.1.42). Catalysed by isocitrate dehydrogenase: IDH1, IDH2. Alternatively: Isocitrate + NADP+ <=> 2-Oxoglutarate + CO2 + NADPH + H+ (R00267, EC 1.1.1.42). Catalysed by isocitrate dehydrogenase: IDH1, IDH2. Alternatively: Isocitrate + NAD+ <=> 2-Oxoglutarate + CO2 + NADH + H+ (R00709, EC 1.1.1.41). Catalysed by isocitrate dehydrogenase (NAD+): 103659417, IDH3A (103660316), IDH3B (103674513), IDH3G (103679698).

Reaction sequence 4
1) Glycine + Lipoylprotein <=> [Protein]-S8-aminomethyldihydrolipoyllysine + CO2 (R03425, EC 1.4.4.2). Catalysed by glycine cleavage system P protein (glycine dehydrogenase): GLDC (103662214).
2) [Protein]-S8-aminomethyldihydrolipoyllysine + Tetrahydrofolate <=> Dihydrolipoylprotein + 5,10-Methylenetetrahydrofolate + Ammonia (R04125, EC 2.1.2.10). Catalysed by glycine cleavage system T protein (aminomethyltransferase): AMT (103674822).
3) Dihydrolipoylprotein => Lipoylprotein. Dihydrolipoylprotein + NAD+ <=> Lipoylprotein + NADH + H+ (R03815, EC 1.8.1.4). Catalysed by dihydrolipoyl dehydrogenase: DLD (103674705).
4) From the substrate of step 2: Glycine + Tetrahydrofolate => Ammonia + 5,10-Methylenetetrahydrofolate. Glycine + Tetrahydrofolate + NAD+ <=> 5,10-Methylenetetrahydrofolate + Ammonia + CO2 + NADH + H+ (R01221, EC 1.4.1.27). Catalysed by glycine cleavage system P protein (glycine dehydrogenase): GLDC; dihydrolipoyl dehydrogenase: DLD; glycine cleavage system T protein (aminomethyltransferase): AMT; glycine cleavage system H protein: GCSH (103662083).

Reaction sequence 5
1) 3-Phospho-D-glycerate => 3-Phosphonooxypyruvate. 3-Phospho-D-glycerate + NAD+ <=> 3-Phosphonooxypyruvate + NADH + H+ (R01513, EC 1.1.1.95). Catalysed by D-3-phosphoglycerate dehydrogenase / 2-oxoglutarate reductase: PHGDH (103677122).
2) 3-Phosphonooxypyruvate => O-Phospho-L-serine. O-Phospho-L-serine + 2-Oxoglutarate <=> 3-Phosphonooxypyruvate + L-Glutamate (R04173, EC 2.6.1.52). Catalysed by phosphoserine aminotransferase: PSAT1 (103663283).
3) O-Phospho-L-serine => L-Serine. O-Phospho-L-serine + H2O <=> L-Serine + Orthophosphate (R00582, EC 3.1.3.3). Catalysed by phosphoserine phosphatase: PSPH (103670189).

Reaction sequence 6
1) Propanoyl-CoA => (S)-Methylmalonyl-CoA. ATP + Propanoyl-CoA + HCO3- <=> ADP + Orthophosphate + (S)-Methylmalonyl-CoA (R01859, EC 6.4.1.3). Catalysed by propionyl-CoA carboxylase alpha subunit: PCCA (103657568); propionyl-CoA carboxylase beta subunit: PCCB (103678842).
2) (S)-Methylmalonyl-CoA => (R)-Methylmalonyl-CoA. (R)-Methylmalonyl-CoA <=> (S)-Methylmalonyl-CoA (R02765, EC 5.1.99.1). Catalysed by methylmalonyl-CoA/ethylmalonyl-CoA epimerase: MCEE (103659970).
3) (R)-Methylmalonyl-CoA <=> Succinyl-CoA (R00833, EC 5.4.99.2). Catalysed by methylmalonyl-CoA mutase: MMUT (103664022).

Reaction sequence 7 (genes listed for only part of it)
1) CO2 + D-Ribulose 1,5-bisphosphate => 3-Phospho-D-glycerate. Reaction R00024. No gene is listed for this step.
2) 3-Phospho-D-glycerate <=> 3-Phospho-D-glyceroyl phosphate. Reaction R01512 (PGK2, PGK1), as in step 7 of reaction sequence 2.
3) 3-Phospho-D-glyceroyl phosphate <=> D-Glyceraldehyde 3-phosphate. Reaction R01061 (GAPDH, 103656900, 103679768, 121101896), as in step 6 of reaction sequence 2.
4) D-Glyceraldehyde 3-phosphate <=> Glycerone phosphate. Reaction R01015 (TPI1), as in step 5 of reaction sequence 2.
5) D-Glyceraldehyde 3-phosphate + Glycerone phosphate <=> D-Fructose 1,6-bisphosphate. Reaction R01068 (ALDOA, ALDOC, ALDOB), as in step 4 of reaction sequence 2.
6) D-Fructose 1,6-bisphosphate => D-Fructose 6-phosphate. D-Fructose 1,6-bisphosphate + H2O <=> D-Fructose 6-phosphate + Orthophosphate (R00762, EC 3.1.3.11). Catalysed by fructose-1,6-bisphosphatase I: FBP2 (103682210), FBP1 (103682232).
7) D-Fructose 6-phosphate + D-Glyceraldehyde 3-phosphate <=> D-Erythrose 4-phosphate + D-Xylulose 5-phosphate. Reaction R01067 (TKTL2, TKT, TKTL1), as in step 8 of reaction sequence 1.
8) D-Erythrose 4-phosphate + Glycerone phosphate => Sedoheptulose 1,7-bisphosphate. Sedoheptulose 1,7-bisphosphate <=> Glycerone phosphate + D-Erythrose 4-phosphate (R01829, EC 4.1.2.13). Catalysed by fructose-bisphosphate aldolase, class I: ALDOA, ALDOC, ALDOB.
9) From the product of step 7: D-Erythrose 4-phosphate + D-Fructose 6-phosphate <=> Sedoheptulose 7-phosphate + D-Glyceraldehyde 3-phosphate. Reaction R08575 (TALDO1), as in step 7 of reaction sequence 1.
10) From the product of step 8: Sedoheptulose 1,7-bisphosphate => Sedoheptulose 7-phosphate. Reaction R01845. No gene is listed for this step.
11) Sedoheptulose 7-phosphate + D-Glyceraldehyde 3-phosphate <=> D-Ribose 5-phosphate + D-Xylulose 5-phosphate. Reaction R01641 (TKTL2, TKT, TKTL1), as in step 6 of reaction sequence 1.
12) D-Ribose 5-phosphate <=> D-Ribulose 5-phosphate. Reaction R01056 (RPIA), as in step 5 of reaction sequence 1.
13) From the product of step 11: D-Xylulose 5-phosphate <=> D-Ribulose 5-phosphate. Reaction R01529 (RPE), as in step 4 of reaction sequence 1.
14) D-Ribulose 5-phosphate => D-Ribulose 1,5-bisphosphate. Reaction R01523. No gene is listed for this step.

Reaction sequence 8
1) Acetyl-CoA + Oxaloacetate <=> Citrate. Reaction R00351 (CS), as in step 1 of reaction sequence 3.
2) Citrate => Isocitrate. Reaction R01325 (ACO1, ACO2), as in step 2 of reaction sequence 3. Then: Reaction R01900 (ACO1, ACO2), as in step 2 of reaction sequence 3. Alternatively: Reaction R01324 (ACO1, ACO2), as in step 2 of reaction sequence 3.
3) Isocitrate => 2-Oxoglutarate. Reaction R01899 (IDH1, IDH2), as in step 3 of reaction sequence 3. Then: Reaction R00268 (IDH1, IDH2), as in step 3 of reaction sequence 3. Alternatively: Reaction R00267 (IDH1, IDH2), as in step 3 of reaction sequence 3. Alternatively: Reaction R00709 (103659417, IDH3A, IDH3B, IDH3G), as in step 3 of reaction sequence 3.
4) 2-Oxoglutarate + Enzyme N6-(lipoyl)lysine => [Dihydrolipoyllysine-residue succinyltransferase] S-succinyldihydrolipoyllysine. 2-Oxoglutarate + Thiamin diphosphate <=> 3-Carboxy-1-hydroxypropyl-ThPP + CO2 (R00621, EC 1.2.4.2). Catalysed by 2-oxoglutarate dehydrogenase E1 component: OGDHL (103667905), OGDH (103674568). Then: 3-Carboxy-1-hydroxypropyl-ThPP + Enzyme N6-(lipoyl)lysine <=> [Dihydrolipoyllysine-residue succinyltransferase] S-succinyldihydrolipoyllysine + Thiamin diphosphate (R03316, EC 1.2.4.2). Catalysed by 2-oxoglutarate dehydrogenase E1 component: OGDHL, OGDH. Alternatively: 2-Oxoglutarate + Enzyme N6-(lipoyl)lysine <=> [Dihydrolipoyllysine-residue succinyltransferase] S-succinyldihydrolipoyllysine + CO2 (R01700, EC 1.2.4.2). Catalysed by 2-oxoglutarate dehydrogenase E1 component: OGDHL, OGDH.
5) [Dihydrolipoyllysine-residue succinyltransferase] S-succinyldihydrolipoyllysine => Succinyl-CoA + Enzyme N6-(dihydrolipoyl)lysine. Succinyl-CoA + Enzyme N6-(dihydrolipoyl)lysine <=> CoA + [Dihydrolipoyllysine-residue succinyltransferase] S-succinyldihydrolipoyllysine (R02570, EC 2.3.1.61). Catalysed by 2-oxoglutarate dehydrogenase E2 component (dihydrolipoamide succinyltransferase): DLST (103674142).
6) Enzyme N6-(dihydrolipoyl)lysine => Enzyme N6-(lipoyl)lysine. Enzyme N6-(dihydrolipoyl)lysine + NAD+ <=> Enzyme N6-(lipoyl)lysine + NADH + H+ (R07618, EC 1.8.1.4). Catalysed by dihydrolipoyl dehydrogenase: DLD.
7) Succinyl-CoA <=> Succinate. GTP + Succinate + CoA <=> GDP + Orthophosphate + Succinyl-CoA (R00432, EC 6.2.1.4). Catalysed by succinyl-CoA synthetase alpha subunit: SUCLG1 (103671446); succinyl-CoA synthetase beta subunit: SUCLG2 (103674287), SUCLA2 (103677595). Alternatively: ITP + Succinate + CoA <=> IDP + Orthophosphate + Succinyl-CoA (R00727, EC 6.2.1.4). Catalysed by succinyl-CoA synthetase alpha subunit: SUCLG1; succinyl-CoA synthetase beta subunit: SUCLG2, SUCLA2.
8) Succinate <=> Fumarate. Quinone + Succinate <=> Hydroquinone + Fumarate (R02164, EC 1.3.5.1). Catalysed by succinate dehydrogenase (ubiquinone) flavoprotein subunit: SDHA (103679246); succinate dehydrogenase (ubiquinone) iron-sulfur subunit: SDHB (103666614); succinate dehydrogenase (ubiquinone) cytochrome b560 subunit: SDHC (103672010).
9) Fumarate <=> (S)-Malate. (S)-Malate <=> Fumarate + H2O (R01082, EC 4.2.1.2). Catalysed by fumarate hydratase, class II: FH (103666582).
10) (S)-Malate <=> Oxaloacetate. (S)-Malate + NAD+ <=> Oxaloacetate + NADH + H+ (R00342, EC 1.1.1.37). Catalysed by malate dehydrogenase: MDH1 (103671312); malate dehydrogenase: MDH2 (103670144).

Reaction sequence 9 (genes listed for only part of it)
1) D-Ribulose 1,5-bisphosphate => 2-Phosphoglycolate + 3-Phospho-D-glycerate. Reaction R03140. No gene is listed for this step.
2) 2-Phosphoglycolate => Glycolate. 2-Phosphoglycolate + H2O <=> Glycolate + Orthophosphate (R01334, EC 3.1.3.18). Catalysed by phosphoglycolate phosphatase: PGP (103668491).
3) Glycolate + Oxygen <=> Glyoxylate + Hydrogen peroxide (R00475, EC 1.1.3.15). Catalysed by (S)-2-hydroxy-acid oxidase: HAO1 (103674424), HAO2 (103677124).
4) Hydrogen peroxide => Oxygen. 2 Hydrogen peroxide <=> Oxygen + 2 H2O (R00009, EC 1.11.1.6). Catalysed by catalase: CAT (103659323).
5) From the product of step 3: Glyoxylate + L-Glutamate => 2-Oxoglutarate + Glycine. Glycine + 2-Oxoglutarate <=> Glyoxylate + L-Glutamate (R00372, EC 2.6.1.44). Catalysed by alanine-glyoxylate transaminase / (R)-3-amino-2-methylpropionate-pyruvate transaminase: AGXT2 (103664720); alanine-glyoxylate transaminase / serine-glyoxylate transaminase / serine-pyruvate transaminase: AGXT (103662813).
* Alternative to step 5: Glyoxylate => Glycine. L-Alanine + Glyoxylate <=> Pyruvate + Glycine (R00369, EC 2.6.1.44). Catalysed by alanine-glyoxylate transaminase / (R)-3-amino-2-methylpropionate-pyruvate transaminase: AGXT2; alanine-glyoxylate transaminase / serine-glyoxylate transaminase / serine-pyruvate transaminase: AGXT.
6) Glycine => L-Serine. 5,10-Methylenetetrahydrofolate + Glycine + H2O <=> Tetrahydrofolate + L-Serine (R00945, EC 2.1.2.1). Catalysed by glycine hydroxymethyltransferase: SHMT2 (103656463), SHMT1 (103658499).
7) L-Serine + Glyoxylate <=> Hydroxypyruvate + Glycine (R00588, EC 2.6.1.45). Catalysed by alanine-glyoxylate transaminase / serine-glyoxylate transaminase / serine-pyruvate transaminase: AGXT.
8) Hydroxypyruvate => D-Glycerate. Reaction R01388 or R01392. No gene is listed for this step.
9) D-Glycerate => 3-Phospho-D-glycerate. Reaction R01514. No gene is listed for this step.
10) From the product of step 7: Glycine => Ammonia. Reaction R01221 (GLDC, DLD, AMT, GCSH), as in step 4 of reaction sequence 4.

Reaction sequence 10 (genes listed for only part of it)
1) Propanoyl-CoA => Propenoyl-CoA. Electron-transferring flavoprotein + Propanoyl-CoA <=> Reduced electron-transferring flavoprotein + Propenoyl-CoA (R04432, EC 1.3.8.1). Catalysed by butyryl-CoA dehydrogenase: ACADS (103678351). Alternatively: Propanoyl-CoA + Oxygen <=> Propenoyl-CoA + Hydrogen peroxide (R12356, EC 1.3.3.6). Catalysed by acyl-CoA oxidase: ACOX1 (103665753), ACOX3 (103676728).
2) Propenoyl-CoA => 3-Hydroxypropionyl-CoA. 3-Hydroxypropionyl-CoA <=> Propenoyl-CoA + H2O (R03045, EC 4.2.1.17). Catalysed by enoyl-CoA hydratase: ECHS1 (103659639).
3) 3-Hydroxypropionyl-CoA => 3-Hydroxypropanoate. 3-Hydroxypropanoate + CoA <=> 3-Hydroxypropionyl-CoA + H2O (R03158, EC 3.1.2.4). Catalysed by 3-hydroxyisobutyryl-CoA hydrolase: HIBCH (103659676).
4) 3-Hydroxypropanoate => 3-Oxopropanoate. Reaction R01608. No gene is listed for this step.
5) 3-Oxopropanoate => Acetyl-CoA. 3-Oxopropanoate + CoA + NAD+ <=> Acetyl-CoA + CO2 + NADH + H+ (R00705, EC 1.2.1.18, 1.2.1.27). Catalysed by malonate-semialdehyde dehydrogenase (acetylating) / methylmalonate-semialdehyde dehydrogenase: ALDH6A1 (103671243). Alternatively: 3-Oxopropanoate + CoA + NADP+ <=> Acetyl-CoA + CO2 + NADPH + H+ (R00706, EC 1.2.1.18). Catalysed by malonate-semialdehyde dehydrogenase (acetylating) / methylmalonate-semialdehyde dehydrogenase: ALDH6A1.

Reaction sequence 11 (genes listed for only part of it)
1) Phosphoenolpyruvate => Oxaloacetate. Reaction R00345. No gene is listed for this step.
2) Oxaloacetate <=> L-Aspartate. L-Aspartate + 2-Oxoglutarate <=> Oxaloacetate + L-Glutamate (R00355, EC 2.6.1.1). Catalysed by aspartate aminotransferase, cytoplasmic: GOT1L1 (103659119), GOT1 (103675855); aspartate aminotransferase, mitochondrial: GOT2 (103673742).
3) L-Aspartate <=> Oxaloacetate. Reaction R00355 (GOT1L1, GOT1, GOT2), as in step 2 of reaction sequence 11.
4) Oxaloacetate <=> (S)-Malate. Reaction R00342 (MDH1, MDH2), as in step 10 of reaction sequence 8.
5) (S)-Malate <=> Pyruvate. (S)-Malate + NAD+ <=> Pyruvate + CO2 + NADH + H+ (R00214, EC 1.1.1.38). Catalysed by malate dehydrogenase (oxaloacetate-decarboxylating): ME2 (103664297).
6) Pyruvate <=> L-Alanine. L-Alanine + 2-Oxoglutarate <=> Pyruvate + L-Glutamate (R00258, EC 2.6.1.2). Catalysed by alanine transaminase: GPT (103656687), GPT2 (103673815).
7) L-Alanine <=> Pyruvate. Reaction R00258 (GPT, GPT2), as in step 6 of reaction sequence 11.
8) Pyruvate => Phosphoenolpyruvate. Reaction R00206. No gene is listed for this step.

Further reactions
* Crotonoyl-CoA <=> (S)-3-Hydroxybutanoyl-CoA. (S)-3-Hydroxybutanoyl-CoA <=> Crotonoyl-CoA + H2O (R03026, EC 4.2.1.17). Catalysed by enoyl-CoA hydratase: ECHS1.
* Acetoacetyl-CoA <=> Acetyl-CoA. 2 Acetyl-CoA <=> CoA + Acetoacetyl-CoA (R00238, EC 2.3.1.9). Catalysed by acetyl-CoA C-acetyltransferase: ACAT2 (103660831), ACAT1 (103662540).
* (2S)-Ethylmalonyl-CoA <=> (2R)-Ethylmalonyl-CoA (R09979, EC 5.1.99.1). Catalysed by methylmalonyl-CoA/ethylmalonyl-CoA epimerase: MCEE.
* Pyruvate => Oxaloacetate. ATP + Pyruvate + HCO3- <=> ADP + Orthophosphate + Oxaloacetate (R00344, EC 6.4.1.1). Catalysed by pyruvate carboxylase: PC (103679504).
* D-Glycerate => 2-Phospho-D-glycerate. D-Glycerate + ATP <=> 2-Phospho-D-glycerate + ADP (R08572, EC 2.7.1.165). Catalysed by glycerate 2-kinase: GLYCTK (103674764).
* Acetate => Acetyl-CoA. ATP + Acetate + CoA <=> AMP + Diphosphate + Acetyl-CoA (R00235, EC 6.2.1.1). Catalysed by acetyl-CoA synthetase: ACSS2 (103669813), ACSS1 (103676218).
* Glycerone => Glycerone phosphate. ATP + Glycerone <=> ADP + Glycerone phosphate (R01011, EC 2.7.1.29). Catalysed by triose/dihydroxyacetone kinase / FAD-AMP lyase (cyclizing): TKFC (103678225).
* (S)-Malate <=> Pyruvate + CO2. (S)-Malate + NADP+ <=> Pyruvate + CO2 + NADPH + H+ (R00216, EC 1.1.1.40). Catalysed by malate dehydrogenase (oxaloacetate-decarboxylating)(NADP+): ME1 (103657510), ME3 (103675356).
* D-Ribose 5-phosphate <=> 5-Phospho-alpha-D-ribose 1-diphosphate. ATP + D-Ribose 5-phosphate <=> AMP + 5-Phospho-alpha-D-ribose 1-diphosphate (R01049, EC 2.7.6.1). Catalysed by ribose-phosphate pyrophosphokinase: PRPS1L1 (103658847), PRPS2 (103668100), PRPS1 (103668933).
* 2-Oxoglutarate <=> L-Glutamate. L-Glutamate + NADP+ + H2O <=> 2-Oxoglutarate + Ammonia + NADPH + H+ (R00248, EC 1.4.1.3). Catalysed by glutamate dehydrogenase (NAD(P)+): GLUD1 (103668049).
* Pyruvate => Acetyl-CoA. Pyruvate + CoA + NAD+ <=> Acetyl-CoA + CO2 + NADH + H+ (R00209, EC 1.2.1.104). Catalysed by pyruvate dehydrogenase E1 component subunit alpha: PDHA1 (103668166), PDHA2 (103677911); pyruvate dehydrogenase E1 component subunit beta: PDHB (103674206); dihydrolipoyl dehydrogenase: DLD; pyruvate dehydrogenase E2 component (dihydrolipoyllysine-residue acetyltransferase): DLAT (103662389).
* Butanoyl-CoA => Crotonoyl-CoA. Butanoyl-CoA + FAD <=> FADH2 + Crotonoyl-CoA (R01175, EC 1.3.3.6, 1.3.8.1). Catalysed by acyl-CoA oxidase: ACOX1, ACOX3; butyryl-CoA dehydrogenase: ACADS.
* 2-Oxoglutarate => Succinyl-CoA. 2-Oxoglutarate + CoA + NAD+ <=> Succinyl-CoA + CO2 + NADH + H+ (R08549, EC 1.2.1.105). Catalysed by 2-oxoglutarate dehydrogenase E1 component: OGDHL, OGDH; dihydrolipoyl dehydrogenase: DLD; 2-oxoglutarate dehydrogenase E2 component (dihydrolipoamide succinyltransferase): DLST.
* alpha-D-Glucose 6-phosphate <=> beta-D-Fructose 6-phosphate (R02740, EC 5.3.1.9). Catalysed by glucose-6-phosphate isomerase: GPI.
* L-Serine => Ammonia + Pyruvate. L-Serine <=> Pyruvate + Ammonia (R00220, EC 4.3.1.17, 4.3.1.19). Catalysed by L-serine/L-threonine ammonia-lyase: SDS (103661204), SDSL (103661205).
* Ammonia => Carbamoyl phosphate. 2 ATP + Ammonia + CO2 + H2O <=> 2 ADP + Orthophosphate + Carbamoyl phosphate (R00149, EC 6.3.4.16). Catalysed by carbamoyl-phosphate synthase (ammonia): CPS1 (103659822).
* D-Gluconic acid => 6-Phospho-D-gluconate. ATP + D-Gluconic acid <=> ADP + 6-Phospho-D-gluconate (R01737, EC 2.7.1.12). Catalysed by gluconokinase: IDNK (103667622).
* Formaldehyde => Formate. S-Formylglutathione + H2O <=> Formate + Glutathione (R00527, EC 3.1.2.12). Catalysed by S-formylglutathione hydrolase: ESD (103677592).
* Formaldehyde => Formate. S-(Hydroxymethyl)glutathione + NAD+ <=> S-Formylglutathione + NADH + H+ (R06983, EC 1.1.1.284). Catalysed by S-(hydroxymethyl)glutathione dehydrogenase / alcohol dehydrogenase: ADH5 (103677920).
* D-Glucono-1,5-lactone => D-Gluconic acid. D-Glucono-1,5-lactone + H2O <=> D-Gluconic acid (R01519, EC 3.1.1.17). Catalysed by gluconolactonase: RGN (103664924).

Name of this pathway: Carbon metabolism - Ursus maritimus (polar bear)
KEGG pathway umr01200
Class: Pathway map

Carbon metabolism is the most basic aspect of life. This map presents an overall view of central carbon metabolism, where the number of carbons is shown for each compound denoted by a circle, excluding a cofactor (CoA, CoM, THF, or THMPT) that is replaced by an asterisk. The map contains carbon utilization pathways of glycolysis (map00010), pentose phosphate pathway (map00030), and citrate cycle (map00020), and six known carbon fixation pathways (map00710 and map00720) as well as some pathways of methane metabolism (map00680). The six carbon fixation pathways are: (1) reductive pentose phosphate cycle (Calvin cycle) in plants and cyanobacteria that perform oxygenic photosynthesis, (2) reductive citrate cycle in photosynthetic green sulfur bacteria and some chemolithoautotrophs, (3) 3-hydroxypropionate bi-cycle in photosynthetic green nonsulfur bacteria, two variants of 4-hydroxybutyrate pathways in Crenarchaeota called (4) hydroxypropionate-hydroxybutyrate cycle and (5) dicarboxylate-hydroxybutyrate cycle, and (6) reductive acetyl-CoA pathway in methanogenic bacteria.

Modules complete in this genome
* Serine biosynthesis, glycerate-3P => serine (M00020)
* Citrate cycle, first carbon oxidation, oxaloacetate => 2-oxoglutarate (M00010)
* Glycolysis, core module involving three-carbon compounds (M00002)
* Pentose phosphate pathway (Pentose phosphate cycle) (M00004)
* PRPP biosynthesis, ribose-5P => PRPP (M00005)
* Pentose phosphate pathway, oxidative phase, glucose-6P => ribulose-5P (M00006)
* Glycolysis (Embden-Meyerhof pathway), glucose => pyruvate (M00001)
* Pentose phosphate pathway, non-oxidative phase, fructose-6P => ribose-5P (M00007)
* Propanoyl-CoA metabolism, propanoyl-CoA => succinyl-CoA (M00741)
* Glycine cleavage system (M00621)
* Pyruvate oxidation, pyruvate => acetyl-CoA (M00307)
